Gut microbiome atlas model msp_0275: Glycine, serine and threonine metabolism
Organism: Prevotella stercorea (metagenomic species pangenome msp_0275)
27 reactions.
The model file names no subsystems; reactions are grouped by the subsystem or pathway that their identifiers have in BiGG, VMH, KEGG or MetaCyc, so a group may be only a fragment of its pathway.

1. Succinyl-CoA:glycine C-succinyl-transferase(decarboxylating), EC 2.3.1.29, 2.3.1.37
   CoA + L-2-Amino-acetoacetate => Acetyl-CoA + Glycine  (cytosol)

2. L-Serine:glyoxylate aminotransferase, EC 2.6.1.45
   Glyoxalate + L-Serine <=> Glycine + Hydroxypyruvate  (cytosol)

3. L-Threonine acetaldehyde-lyase, EC 4.1.2.5
   Glycine + Acetaldehyde => L-Threonine  (cytosol)

4. L-threonine ammonia-lyase, EC 4.3.1.19
   L-Threonine => NH3 + 2-Oxobutyrate  (cytosol)

5. 5,10-Methylenetetrahydrofolate:glycine hydroxymethyltransferase, EC 2.1.2.1
   H2O + Glycine + 5-10-Methylenetetrahydrofolate <=> L-Serine + Tetrahydrofolate  (cytosol)

6. L-serine ammonia-lyase, EC 4.2.1.13, 4.3.1.15, 4.3.1.17, 4.3.1.19
   L-Serine => NH3 + Pyruvate  (cytosol)

7. L-Serine hydro-lyase (adding indoleglycerol-phosphate), EC 4.2.1.20
   L-Serine + Indoleglycerol phosphate => H2O + L-Tryptophan + Glyceraldehyde3-phosphate  (cytosol)

8. CDPdiacylglycerol:L-serine 3-O-phosphatidyltransferase, EC 2.7.8.8
   L-Serine + CDP-diacylglycerol => CMP + H+ + ps_BS  (cytosol)

9. S-aminomethyldihydrolipoylprotein:(6S)-tetrahydrofolate, EC 2.1.2.10
   Tetrahydrofolate + S-Aminomethyldihydrolipoylprotein <=> NH3 + 5-10-Methylenetetrahydrofolate + Dihydrolipolprotein  (cytosol)

10. dihydrolipoylprotein:NAD+ oxidoreductase, EC 1.8.1.4
   NAD + Dihydrolipolprotein <=> NADH + H+ + Lipoylprotein  (cytosol)

11. glycine:lipoylprotein oxidoreductase (decarboxylating and, EC 1.4.4.2
   Glycine + H+ + Lipoylprotein => CO2 + S-Aminomethyldihydrolipoylprotein  (cytosol)

12. D-Glycerate:NADP+ 2-oxidoreductase, EC 1.1.1.26, 1.1.1.29, 1.1.1.81
   NADH + H+ + Hydroxypyruvate => NAD + Glycerate  (cytosol)

13. D-Glycerate:NADP+ 2-oxidoreductase, EC 1.1.1.79, 1.1.1.81
   NADPH + H+ + Hydroxypyruvate => NADP + Glycerate  (cytosol)

14. ATP:L-aspartate 4-phosphotransferase, EC 2.7.2.4
   ATP + L-Aspartate + H+ <=> ADP + 4-Phospho-L-aspartate  (cytosol)

15. L-Aspartate-4-semialdehyde:NADP+ oxidoreductase (phosphorylating), EC 1.2.1.11
   NADP + Phosphate + L-Aspartate4-semialdehyde <=> NADPH + 4-Phospho-L-aspartate  (cytosol)

16. Sarcosine:oxygen oxidoreductase (demethylating), EC 1.5.3.1
   H2O + O2 + Sarcosine => H2O2 + Glycine + Formaldehyde  (cytosol)

17. L-Threonine:NAD+ oxidoreductase, EC 1.1.1.103
   NADH + H+ + L-2-Amino-acetoacetate => NAD + L-Threonine  (cytosol)

18. O-Phospho-L-homoserine phospho-lyase (adding water), EC 4.2.3.1, 4.2.99.2
   H2O + O-Phospho-L-homoserine => Phosphate + H+ + L-Threonine  (cytosol)

19. L-Homoserine:NAD+ oxidoreductase, EC 1.1.1.3
   NADH + H+ + L-Aspartate4-semialdehyde => NAD + L-Homoserine  (cytosol)

20. L-Homoserine:NADP+ oxidoreductase, EC 1.1.1.3
   NADPH + H+ + L-Aspartate4-semialdehyde => NADP + L-Homoserine  (cytosol)

21. p-cumic alcohol:NAD+ oxidoreductase, EC 1.2.1.8
   H2O + NAD + Betaine aldehyde => NADH + 2 H+ + BET  (cytosol)

22. p-Cumic alcohol:NADP+ oxidoreductase, EC 1.2.1.8
   H2O + NADP + Betaine aldehyde => NADPH + 2 H+ + BET  (cytosol)

23. L-Allothreonine acetaldehyde-lyase, EC 4.1.2.5
   L-Allothreonine => Glycine + Acetaldehyde  (cytosol)

24. 3-Phospho-D-glycerate:NAD+ 2-oxidoreductase, EC 1.1.1.95
   NADH + H+ + 3-Phosphonooxypyruvate => NAD + 3-Phosphoglycerate  (cytosol)

25. 3-Phosphoserine:2-oxoglutarate aminotransferase, EC 2.6.1.52
   2-Oxoglutarate + phosphoserine <=> L-Glutamate + 3-Phosphonooxypyruvate  (cytosol)

26. L-2,4-diaminobutyrate:2-oxoglutarate 4-aminotransferase, EC 2.6.1.76
   L-Glutamate + L-Aspartate4-semialdehyde <=> 2-Oxoglutarate + L-2,4-Diaminobutyrate  (cytosol)

27. L-2,4-diaminobutanoate carboxy-lyase, EC 4.1.1.86
   H+ + L-2,4-Diaminobutyrate => CO2 + 1,3-Propanediamine  (cytosol)